Biosynthesis of cofactors - Halanaerobium hydrogeniformans
KEGG pathway has01240
Organism: Halanaerobium hydrogeniformans (Prokaryotes > Bacteria > Clostridia > Halanaerobium)
Genes are placed on KEGG's reference pathway by orthology. The organism may not use every step.
Class: Pathway map

[NAD biosynthesis, aspartate => quinolinate => NAD (module M00115, complete in this genome)]
1. L-Aspartate => Iminoaspartate. L-Aspartate + Oxygen <=> Iminoaspartate + Hydrogen peroxide (R00481, EC 1.4.3.16). Catalysed by L-aspartate oxidase: Halsa_0361.
2. Iminoaspartate => Quinolinate. Quinolinate + 2 H2O + Orthophosphate <=> Iminoaspartate + Glycerone phosphate (R04292, EC 2.5.1.72). Catalysed by quinolinate synthase: Halsa_0360, Halsa_0363.
3. Quinolinate => Nicotinate D-ribonucleotide. Nicotinate D-ribonucleotide + Diphosphate + CO2 <=> Quinolinate + 5-Phospho-alpha-D-ribose 1-diphosphate (R03348, EC 2.4.2.19). Catalysed by nicotinate-nucleotide pyrophosphorylase (carboxylating): Halsa_0362.
4. Nicotinate D-ribonucleotide => Deamino-NAD+. ATP + Nicotinate D-ribonucleotide <=> Diphosphate + Deamino-NAD+ (R03005, EC 2.7.7.18). Catalysed by nicotinate-nucleotide adenylyltransferase: Halsa_1707.
5. Deamino-NAD+ => NAD+. ATP + Deamino-NAD+ + Ammonia <=> AMP + Diphosphate + NAD+ (R00189, EC 6.3.1.5). Catalysed by NAD+ synthase: Halsa_1145, Halsa_2141.

[Coenzyme A biosynthesis, pantothenate => CoA (module M00120, complete in this genome)]
1. Pantothenate => D-4'-Phosphopantothenate. ATP + Pantothenate <=> ADP + D-4'-Phosphopantothenate (R03018, EC 2.7.1.33). Catalysed by type III pantothenate kinase: Halsa_1958.
2. D-4'-Phosphopantothenate => (R)-4'-Phosphopantothenoyl-L-cysteine. CTP + D-4'-Phosphopantothenate + L-Cysteine <=> CMP + Diphosphate + (R)-4'-Phosphopantothenoyl-L-cysteine (R04231, EC 6.3.2.5). Catalysed by phosphopantothenoylcysteine decarboxylase / phosphopantothenate---cysteine ligase: Halsa_1584.
3. (R)-4'-Phosphopantothenoyl-L-cysteine => Pantetheine 4'-phosphate. (R)-4'-Phosphopantothenoyl-L-cysteine <=> Pantetheine 4'-phosphate + CO2 (R03269, EC 4.1.1.36). Catalysed by phosphopantothenoylcysteine decarboxylase / phosphopantothenate---cysteine ligase: Halsa_1584.
4. Pantetheine 4'-phosphate => Dephospho-CoA. ATP + Pantetheine 4'-phosphate <=> Diphosphate + Dephospho-CoA (R03035, EC 2.7.7.3). Catalysed by pantetheine-phosphate adenylyltransferase: Halsa_1564.
5. Dephospho-CoA => CoA. ATP + Dephospho-CoA <=> ADP + CoA (R00130, EC 2.7.1.24). Catalysed by dephospho-CoA kinase: Halsa_1749.

[C1-unit interconversion, prokaryotes (module M00140, complete in this genome)]
1. Tetrahydrofolate => 5,10-Methylenetetrahydrofolate. 5,10-Methylenetetrahydrofolate + Glycine + H2O <=> Tetrahydrofolate + L-Serine (R00945, EC 2.1.2.1). Catalysed by glycine hydroxymethyltransferase: Halsa_0831.
2. 5,10-Methylenetetrahydrofolate <=> 5,10-Methenyltetrahydrofolate. 5,10-Methylenetetrahydrofolate + NADP+ <=> 5,10-Methenyltetrahydrofolate + NADPH (R01220, EC 1.5.1.5). Catalysed by methylenetetrahydrofolate/methylenetetrahydromethanopterin dehydrogenase (NADP+): Halsa_0940; methylenetetrahydrofolate dehydrogenase (NADP+) / methenyltetrahydrofolate cyclohydrolase: Halsa_1802.
3. 5,10-Methenyltetrahydrofolate <=> 10-Formyltetrahydrofolate. 5,10-Methenyltetrahydrofolate + H2O <=> 10-Formyltetrahydrofolate + H+ (R01655, EC 3.5.4.9). Catalysed by methylenetetrahydrofolate dehydrogenase (NADP+) / methenyltetrahydrofolate cyclohydrolase: Halsa_1802.
4. 10-Formyltetrahydrofolate => Tetrahydrofolate. Tetrahydrofolate + Formate + ATP <=> ADP + Orthophosphate + 10-Formyltetrahydrofolate (R00943, EC 6.3.4.3). Catalysed by formate--tetrahydrofolate ligase: Halsa_1963.

[Lipoic acid biosynthesis, plants and bacteria, octanoyl-ACP => dihydrolipoyl-E2/H (module M00881, complete in this genome)]
1. Octanoyl-[acp] => [Lipoyl-carrier protein E2]-N6-octanoyl-L-lysine. Octanoyl-[acp] + Lipoyl-carrier protein E2 <=> [Lipoyl-carrier protein E2]-N6-octanoyl-L-lysine + Acyl-carrier protein (R12427, EC 2.3.1.181). Catalysed by lipoyl(octanoyl) transferase: Halsa_2090.
2. [Lipoyl-carrier protein E2]-N6-octanoyl-L-lysine => Enzyme N6-(dihydrolipoyl)lysine. [Lipoyl-carrier protein E2]-N6-octanoyl-L-lysine + [Fe-S] cluster scaffold protein carrying a [4Fe-4S]2+ cluster + 2 S-Adenosyl-L-methionine + 2 Reduced [2Fe-2S] ferredoxin + 8 H+ <=> Enzyme N6-(dihydrolipoyl)lysine + [Fe-S] cluster scaffold protein + 2 Hydrogen sulfide + 4 Fe2+ + 2 L-Methionine + 2 5'-Deoxyadenosine + 2 Oxidized [2Fe-2S] ferredoxin (R12423, EC 2.8.1.8). Catalysed by lipoyl synthase: Halsa_2089.
3. From the substrate of step 1: Octanoyl-[acp] => [Glycine cleavage system H]-N6-octanoyl-L-lysine. Octanoyl-[acp] + Glycine cleavage system H <=> [Glycine cleavage system H]-N6-octanoyl-L-lysine + Acyl-carrier protein (R12428, EC 2.3.1.181). Catalysed by lipoyl(octanoyl) transferase: Halsa_2090.
4. [Glycine cleavage system H]-N6-octanoyl-L-lysine => Dihydrolipoylprotein. [Glycine cleavage system H]-N6-octanoyl-L-lysine + [Fe-S] cluster scaffold protein carrying a [4Fe-4S]2+ cluster + 2 S-Adenosyl-L-methionine + 2 Reduced [2Fe-2S] ferredoxin + 8 H+ <=> Dihydrolipoylprotein + [Fe-S] cluster scaffold protein + 2 Hydrogen sulfide + 4 Fe2+ + 2 L-Methionine + 2 5'-Deoxyadenosine + 2 Oxidized [2Fe-2S] ferredoxin (R12424, EC 2.8.1.8). Catalysed by lipoyl synthase: Halsa_2089.

[Cobalamin biosynthesis, anaerobic, uroporphyrinogen III => sirohydrochlorin => cobyrinate a,c-diamide (module M00924, partly present)]
1. Uroporphyrinogen III => Precorrin 2. Reaction R03194. No gene is listed for this step.
2. Precorrin 2 => Sirohydrochlorin. Reaction R03947. No gene is listed for this step.
3. Sirohydrochlorin => Cobalt-sirohydrochlorin. Reaction R05807. No gene is listed for this step.
4. Cobalt-sirohydrochlorin => Cobalt-factor III. Cobalt-sirohydrochlorin + S-Adenosyl-L-methionine <=> Cobalt-factor III + S-Adenosyl-L-homocysteine (R05808, EC 2.1.1.151). Catalysed by precorrin-2/cobalt-factor-2 C20-methyltransferase: Halsa_2199.
5. Cobalt-factor III => Cobalt-precorrin 4. S-Adenosyl-L-methionine + Cobalt-factor III + Reduced acceptor <=> S-Adenosyl-L-homocysteine + Cobalt-precorrin 4 + Acceptor (R11580, EC 2.1.1.272). Catalysed by precorrin-3B C17-methyltransferase / cobalt-factor III methyltransferase: Halsa_2197.
6. Cobalt-precorrin 4 => Cobalt-precorrin 5A. Cobalt-precorrin 4 + S-Adenosyl-L-methionine <=> Cobalt-precorrin 5A + S-Adenosyl-L-homocysteine (R05810, EC 2.1.1.271). Catalysed by precorrin-4/cobalt-precorrin-4 C11-methyltransferase: Halsa_2198.
7. Cobalt-precorrin 5A => Cobalt-precorrin 5B. Cobalt-precorrin 5A + H2O <=> Cobalt-precorrin 5B + Acetaldehyde (R07772, EC 3.7.1.12). Catalysed by cobalt-precorrin 5A hydrolase: Halsa_2195.
8. Cobalt-precorrin 5B => Cobalt-precorrin 6. Cobalt-precorrin 5B + S-Adenosyl-L-methionine <=> Cobalt-precorrin 6 + S-Adenosyl-L-homocysteine (R07773, EC 2.1.1.195). Catalysed by cobalt-precorrin-5B (C1)-methyltransferase: Halsa_2202.
9. Cobalt-precorrin 6 => Cobalt-dihydro-precorrin 6. Cobalt-precorrin 6 + NADH + H+ <=> Cobalt-dihydro-precorrin 6 + NAD+ (R05812, EC 1.3.1.106). Catalysed by precorrin-6A/cobalt-precorrin-6A reductase: Halsa_2196.
10. Cobalt-dihydro-precorrin 6 => Cobalt-precorrin 7. Cobalt-dihydro-precorrin 6 + S-Adenosyl-L-methionine <=> Cobalt-precorrin 7 + S-Adenosyl-L-homocysteine + CO2 (R07774, EC 2.1.1.196). Catalysed by cobalt-precorrin-6B (C15)-methyltransferase: Halsa_2200.
11. Cobalt-precorrin 7 => Cobalt-precorrin 8. Cobalt-precorrin 7 + S-Adenosyl-L-methionine <=> Cobalt-precorrin 8 + S-Adenosyl-L-homocysteine (R07775, EC 2.1.1.289). Catalysed by cobalt-precorrin-7 (C5)-methyltransferase: Halsa_2201.
12. Cobalt-precorrin 8 <=> Cobyrinate (R05814, EC 5.4.99.60). Catalysed by precorrin-8X/cobalt-precorrin-8 methylmutase: Halsa_2203.
13. Cobyrinate => Cob(II)yrinate a,c diamide. Cobyrinate + 2 L-Glutamine + 2 ATP + 2 H2O <=> Cob(II)yrinate a,c diamide + 2 L-Glutamate + 2 ADP + 2 Orthophosphate (R05815, EC 6.3.5.11). Catalysed by cobyrinic acid a,c-diamide synthase: Halsa_2194.

[Riboflavin biosynthesis, plants and bacteria, GTP => riboflavin/FMN/FAD (module M00125, partly present)]
1. GTP => 2,5-Diamino-6-(5-phospho-D-ribosylamino)pyrimidin-4(3H)-one. GTP + 4 H2O <=> Formate + 2,5-Diamino-6-(5-phospho-D-ribosylamino)pyrimidin-4(3H)-one + 2 Orthophosphate (R00425, EC 3.5.4.25). Catalysed by 3,4-dihydroxy 2-butanone 4-phosphate synthase / GTP cyclohydrolase II: Halsa_1152.
2. 2,5-Diamino-6-(5-phospho-D-ribosylamino)pyrimidin-4(3H)-one => 5-Amino-6-(5'-phosphoribosylamino)uracil. 2,5-Diamino-6-(5-phospho-D-ribosylamino)pyrimidin-4(3H)-one + H2O <=> 5-Amino-6-(5'-phosphoribosylamino)uracil + Ammonia (R03459, EC 3.5.4.26). Catalysed by diaminohydroxyphosphoribosylaminopyrimidine deaminase / 5-amino-6-(5-phosphoribosylamino)uracil reductase: Halsa_1150.
3. 5-Amino-6-(5'-phosphoribosylamino)uracil => 5-Amino-6-(5'-phospho-D-ribitylamino)uracil. 5-Amino-6-(5'-phospho-D-ribitylamino)uracil + NADP+ <=> 5-Amino-6-(5'-phosphoribosylamino)uracil + NADPH + H+ (R03458, EC 1.1.1.193). Catalysed by diaminohydroxyphosphoribosylaminopyrimidine deaminase / 5-amino-6-(5-phosphoribosylamino)uracil reductase: Halsa_1150.
4. 5-Amino-6-(5'-phospho-D-ribitylamino)uracil => 5-Amino-6-(1-D-ribitylamino)uracil. 5-Amino-6-(5'-phospho-D-ribitylamino)uracil + H2O <=> 5-Amino-6-(1-D-ribitylamino)uracil + Orthophosphate (R07280, EC 3.1.3.104). Catalysed by 5-amino-6-(5-phospho-D-ribitylamino)uracil phosphatase: Halsa_0832.
5. New starting compound: D-Ribulose 5-phosphate => L-3,4-Dihydroxybutan-2-one 4-phosphate. D-Ribulose 5-phosphate <=> L-3,4-Dihydroxybutan-2-one 4-phosphate + Formate (R07281, EC 4.1.99.12). Catalysed by 3,4-dihydroxy 2-butanone 4-phosphate synthase / GTP cyclohydrolase II: Halsa_1152.
6. 5-Amino-6-(1-D-ribitylamino)uracil + L-3,4-Dihydroxybutan-2-one 4-phosphate => 6,7-Dimethyl-8-(D-ribityl)lumazine. 5-Amino-6-(1-D-ribitylamino)uracil + L-3,4-Dihydroxybutan-2-one 4-phosphate <=> 6,7-Dimethyl-8-(D-ribityl)lumazine + 2 H2O + Orthophosphate (R04457, EC 2.5.1.78). Catalysed by 6,7-dimethyl-8-ribityllumazine synthase: Halsa_1153.
7. 6,7-Dimethyl-8-(D-ribityl)lumazine => Riboflavin. 2 6,7-Dimethyl-8-(D-ribityl)lumazine <=> Riboflavin + 5-Amino-6-(1-D-ribitylamino)uracil (R00066, EC 2.5.1.9). Catalysed by riboflavin synthase: Halsa_1151.
8. Riboflavin => FMN. ATP + Riboflavin <=> ADP + FMN (R00549, EC 2.7.1.26). Catalysed by riboflavin kinase / FMN adenylyltransferase: Halsa_1325.
9. FMN => FAD. ATP + FMN <=> Diphosphate + FAD (R00161, EC 2.7.7.2). Catalysed by riboflavin kinase / FMN adenylyltransferase: Halsa_1325.

[Cobalamin biosynthesis, cobyrinate a,c-diamide => cobalamin (module M00122, partly present)]
1. Cob(II)yrinate a,c diamide => Adenosyl cobyrinate a,c diamide. 2 ATP + 2 Cob(II)yrinate a,c diamide + [Reduced NADPH---hemoprotein reductase] <=> 2 Triphosphate + 2 Adenosyl cobyrinate a,c diamide + [Oxidized NADPH---hemoprotein reductase] (R12184, EC 2.5.1.17). Catalysed by cob(I)alamin adenosyltransferase: Halsa_0994; cob(I)alamin adenosyltransferase: Halsa_2204.
2. Adenosyl cobyrinate a,c diamide => Adenosyl cobyrinate hexaamide. Adenosyl cobyrinate a,c diamide + 4 L-Glutamine + 4 ATP + 4 H2O <=> Adenosyl cobyrinate hexaamide + 4 L-Glutamate + 4 Orthophosphate + 4 ADP (R05225, EC 6.3.5.10). Catalysed by adenosylcobyric acid synthase: Halsa_2205, Halsa_2206.
3. Adenosyl cobyrinate hexaamide => Adenosyl cobinamide. ATP + Adenosyl cobyrinate hexaamide + (R)-1-Aminopropan-2-ol <=> ADP + Orthophosphate + Adenosyl cobinamide (R07302, EC 6.3.1.10). Catalysed by adenosylcobinamide-phosphate synthase: Halsa_2193.
4. Adenosyl cobinamide => Adenosyl cobinamide phosphate. Adenosyl cobinamide + ATP <=> Adenosyl cobinamide phosphate + ADP (R05221, EC 2.7.1.156). Catalysed by adenosylcobinamide kinase / adenosylcobinamide-phosphate guanylyltransferase: Halsa_2189. Alternatively: Adenosyl cobinamide + GTP <=> Adenosyl cobinamide phosphate + GDP (R06558, EC 2.7.1.156). Catalysed by adenosylcobinamide kinase / adenosylcobinamide-phosphate guanylyltransferase: Halsa_2189.
Alternative to steps 3-4: Adenosyl cobyrinate hexaamide => Adenosyl cobinamide phosphate. Adenosyl cobyrinate hexaamide + D-1-Aminopropan-2-ol O-phosphate + ATP <=> Adenosyl cobinamide phosphate + ADP + Orthophosphate (R06529, EC 6.3.1.10). Catalysed by adenosylcobinamide-phosphate synthase: Halsa_2193.
5. Adenosyl cobinamide phosphate => Adenosine-GDP-cobinamide. Adenosyl cobinamide phosphate + GTP <=> Adenosine-GDP-cobinamide + Diphosphate (R05222, EC 2.7.7.62). Catalysed by adenosylcobinamide kinase / adenosylcobinamide-phosphate guanylyltransferase: Halsa_2189.
6. New starting compound: Dimethylbenzimidazole => N1-(5-Phospho-alpha-D-ribosyl)-5,6-dimethylbenzimidazole. Nicotinate D-ribonucleotide + Dimethylbenzimidazole <=> Nicotinate + N1-(5-Phospho-alpha-D-ribosyl)-5,6-dimethylbenzimidazole + H+ (R04148, EC 2.4.2.21). Catalysed by nicotinate-nucleotide--dimethylbenzimidazole phosphoribosyltransferase: Halsa_2190.
7. N1-(5-Phospho-alpha-D-ribosyl)-5,6-dimethylbenzimidazole => alpha-Ribazole. Reaction R04594. No gene is listed for this step.
8. Adenosine-GDP-cobinamide + alpha-Ribazole => Cobamide coenzyme. Cobamide coenzyme + GMP <=> Adenosine-GDP-cobinamide + alpha-Ribazole (R05223, EC 2.7.8.26). Catalysed by adenosylcobinamide-GDP ribazoletransferase: Halsa_2188.

[Tetrahydrofolate biosynthesis, GTP => THF (module M00126, partly present)]
1. GTP => Formamidopyrimidine nucleoside triphosphate. Reaction R00428. No gene is listed for this step.
2. Formamidopyrimidine nucleoside triphosphate => 2,5-Diaminopyrimidine nucleoside triphosphate. Reaction R05046. No gene is listed for this step.
3. 2,5-Diaminopyrimidine nucleoside triphosphate => 2,5-Diamino-6-(5'-triphosphoryl-3',4'-trihydroxy-2'-oxopentyl)-amino-4-oxopyrimidine. Reaction R05048. No gene is listed for this step.
4. 2,5-Diamino-6-(5'-triphosphoryl-3',4'-trihydroxy-2'-oxopentyl)-amino-4-oxopyrimidine => 7,8-Dihydroneopterin 3'-triphosphate. Reaction R04639. No gene is listed for this step.
5. 7,8-Dihydroneopterin 3'-triphosphate => Dihydroneopterin phosphate. Reaction R04638. No gene is listed for this step.
6. Dihydroneopterin phosphate => 7,8-Dihydroneopterin. Reaction R04621. No gene is listed for this step.
Alternative to steps 5-6: 7,8-Dihydroneopterin 3'-triphosphate => 7,8-Dihydroneopterin. 7,8-Dihydroneopterin 3'-triphosphate + 3 H2O <=> 7,8-Dihydroneopterin + 3 Orthophosphate (R04620, EC 3.1.3.1). Catalysed by alkaline phosphatase: Halsa_1483, Halsa_1489, Halsa_2258.
7. 7,8-Dihydroneopterin => 6-(Hydroxymethyl)-7,8-dihydropterin. 7,8-Dihydroneopterin <=> Glycolaldehyde + 6-(Hydroxymethyl)-7,8-dihydropterin (R03504, EC 4.1.2.25). Catalysed by 7,8-dihydroneopterin aldolase/epimerase/oxygenase: Halsa_0956.
8. 6-(Hydroxymethyl)-7,8-dihydropterin => 6-Hydroxymethyl-7,8-dihydropterin diphosphate. ATP + 6-(Hydroxymethyl)-7,8-dihydropterin <=> AMP + 6-Hydroxymethyl-7,8-dihydropterin diphosphate (R03503, EC 2.7.6.3). Catalysed by 2-amino-4-hydroxy-6-hydroxymethyldihydropteridine diphosphokinase: Halsa_0957.
9. From the product of step 7: 6-(Hydroxymethyl)-7,8-dihydropterin => Dihydropteroate. 6-(Hydroxymethyl)-7,8-dihydropterin + 4-Aminobenzoate <=> Dihydropteroate + H2O (R03066, EC 2.5.1.15). Catalysed by dihydropteroate synthase: Halsa_0955.
10. From the product of step 8: 6-Hydroxymethyl-7,8-dihydropterin diphosphate => Dihydropteroate. 6-Hydroxymethyl-7,8-dihydropterin diphosphate + 4-Aminobenzoate <=> Diphosphate + Dihydropteroate (R03067, EC 2.5.1.15). Catalysed by dihydropteroate synthase: Halsa_0955.
11. Dihydropteroate => Dihydrofolate. ATP + Dihydropteroate + L-Glutamate <=> ADP + Orthophosphate + Dihydrofolate (R02237, EC 6.3.2.12, 6.3.2.17). Catalysed by dihydrofolate synthase / folylpolyglutamate synthase: Halsa_1113.
12. Dihydrofolate <=> Tetrahydrofolate. Tetrahydrofolate + NAD+ <=> Dihydrofolate + NADH + H+ (R00936, EC 1.5.1.3). Catalysed by dihydrofolate reductase: Halsa_1237. Alternatively: Tetrahydrofolate + NADP+ <=> Dihydrofolate + NADPH + H+ (R00939, EC 1.5.1.3). Catalysed by dihydrofolate reductase: Halsa_1237.

[De novo pyrimidine biosynthesis, glutamine (+ PRPP) => UMP (module M00051, partly present)]
1. L-Glutamine => Carbamoyl phosphate. 2 ATP + L-Glutamine + HCO3- + H2O <=> 2 ADP + Orthophosphate + L-Glutamate + Carbamoyl phosphate (R00575, EC 6.3.5.5). Catalysed by carbamoyl-phosphate synthase large subunit: Halsa_0200, Halsa_1766; carbamoyl-phosphate synthase small subunit: Halsa_1767.
2. Carbamoyl phosphate => N-Carbamoyl-L-aspartate. Carbamoyl phosphate + L-Aspartate <=> Orthophosphate + N-Carbamoyl-L-aspartate (R01397, EC 2.1.3.2). Catalysed by aspartate carbamoyltransferase catalytic subunit: Halsa_1762.
3. N-Carbamoyl-L-aspartate => (S)-Dihydroorotate. (S)-Dihydroorotate + H2O <=> N-Carbamoyl-L-aspartate (R01993, EC 3.5.2.3). Catalysed by dihydroorotase: Halsa_1761.
4. (S)-Dihydroorotate => Orotate. (S)-Dihydroorotate + NAD+ <=> Orotate + H+ + NADH (R01869, EC 1.3.1.14). Catalysed by dihydroorotate dehydrogenase electron transfer subunit: Halsa_1759; dihydroorotate dehydrogenase (NAD+) catalytic subunit: Halsa_1758.
5. Orotate + 5-Phospho-alpha-D-ribose 1-diphosphate => Orotidine 5'-phosphate. Orotidine 5'-phosphate + Diphosphate <=> Orotate + 5-Phospho-alpha-D-ribose 1-diphosphate (R01870, EC 2.4.2.10). Catalysed by orotate phosphoribosyltransferase: Halsa_1757.
6. Orotidine 5'-phosphate => UMP. Orotidine 5'-phosphate <=> UMP + CO2 (R00965, EC 4.1.1.23). Catalysed by orotidine-5'-phosphate decarboxylase: Halsa_1760.

[Pimeloyl-ACP biosynthesis, BioC-BioH pathway, malonyl-ACP => pimeloyl-ACP (module M00572, partly present)]
1. Malonyl-[acyl-carrier protein] => Malonyl-[acp] methyl ester. Reaction R09543. No gene is listed for this step.
2. Malonyl-[acp] methyl ester => 3-Ketoglutaryl-[acp] methyl ester. Malonyl-[acp] methyl ester + Malonyl-[acyl-carrier protein] <=> 3-Ketoglutaryl-[acp] methyl ester + CO2 + Acyl-carrier protein (R10115, EC 2.3.1.179). Catalysed by 3-oxoacyl-[acyl-carrier-protein] synthase II: Halsa_1107.
3. 3-Ketoglutaryl-[acp] methyl ester => 3-Hydroxyglutaryl-[acp] methyl ester. 3-Ketoglutaryl-[acp] methyl ester + NADPH + H+ <=> 3-Hydroxyglutaryl-[acp] methyl ester + NADP+ (R10116, EC 1.1.1.100). Catalysed by 3-oxoacyl-[acyl-carrier protein] reductase: Halsa_0313, Halsa_0569, Halsa_0678, Halsa_1550.
4. 3-Hydroxyglutaryl-[acp] methyl ester => Enoylglutaryl-[acp] methyl ester. 3-Hydroxyglutaryl-[acp] methyl ester <=> Enoylglutaryl-[acp] methyl ester + H2O (R10117, EC 4.2.1.59). Catalysed by 3-hydroxyacyl-[acyl-carrier-protein] dehydratase: Halsa_0421.
5. Enoylglutaryl-[acp] methyl ester => Glutaryl-[acp] methyl ester. Reaction R10118. No gene is listed for this step.
6. Glutaryl-[acp] methyl ester => 3-Ketopimeloyl-[acp] methyl ester. Glutaryl-[acp] methyl ester + Malonyl-[acyl-carrier protein] <=> 3-Ketopimeloyl-[acp] methyl ester + CO2 + Acyl-carrier protein (R10119, EC 2.3.1.179). Catalysed by 3-oxoacyl-[acyl-carrier-protein] synthase II: Halsa_1107.
7. 3-Ketopimeloyl-[acp] methyl ester => 3-Hydroxypimeloyl-[acp] methyl ester. 3-Ketopimeloyl-[acp] methyl ester + NADPH + H+ <=> 3-Hydroxypimeloyl-[acp] methyl ester + NADP+ (R10120, EC 1.1.1.100). Catalysed by 3-oxoacyl-[acyl-carrier protein] reductase: Halsa_0313, Halsa_0569, Halsa_0678, Halsa_1550.
8. 3-Hydroxypimeloyl-[acp] methyl ester => Enoylpimeloyl-[acp] methyl ester. 3-Hydroxypimeloyl-[acp] methyl ester <=> Enoylpimeloyl-[acp] methyl ester + H2O (R10121, EC 4.2.1.59). Catalysed by 3-hydroxyacyl-[acyl-carrier-protein] dehydratase: Halsa_0421.
9. Enoylpimeloyl-[acp] methyl ester => Pimeloyl-[acyl-carrier protein] methyl ester. Reaction R10122. No gene is listed for this step.
10. Pimeloyl-[acyl-carrier protein] methyl ester => Pimeloyl-[acyl-carrier protein]. Reaction R09725. No gene is listed for this step.

[Cobalamin biosynthesis, aerobic, uroporphyrinogen III => precorrin 2 => cobyrinate a,c-diamide (module M00925, partly present)]
1. Uroporphyrinogen III => Precorrin 2. Reaction R03194. No gene is listed for this step.
2. Precorrin 2 => Precorrin 3A. S-Adenosyl-L-methionine + Precorrin 2 <=> S-Adenosyl-L-homocysteine + Precorrin 3A + H+ (R03948, EC 2.1.1.130). Catalysed by precorrin-2/cobalt-factor-2 C20-methyltransferase: Halsa_2199.
3. Precorrin 3A => Precorrin 3B. Reaction R05217. No gene is listed for this step.
4. Precorrin 3B => Precorrin 4. S-Adenosyl-L-methionine + Precorrin 3B <=> S-Adenosyl-L-homocysteine + Precorrin 4 (R05180, EC 2.1.1.131). Catalysed by precorrin-3B C17-methyltransferase / cobalt-factor III methyltransferase: Halsa_2197.
5. Precorrin 4 => Precorrin 5. S-Adenosyl-L-methionine + Precorrin 4 <=> S-Adenosyl-L-homocysteine + Precorrin 5 (R05181, EC 2.1.1.133). Catalysed by precorrin-4/cobalt-precorrin-4 C11-methyltransferase: Halsa_2198.
6. Precorrin 5 => Precorrin 6X. Reaction R05219. No gene is listed for this step.
7. Precorrin 6X => Precorrin 6Y. Precorrin 6Y + NADP+ <=> Precorrin 6X + NADPH + H+ (R05150, EC 1.3.1.54). Catalysed by precorrin-6A/cobalt-precorrin-6A reductase: Halsa_2196.
8. Precorrin 6Y => Precorrin 8X. Reaction R05149. No gene is listed for this step.
9. Precorrin 8X <=> Hydrogenobyrinate (R05177, EC 5.4.99.61). Catalysed by precorrin-8X/cobalt-precorrin-8 methylmutase: Halsa_2203.
10. Hydrogenobyrinate => Hydrogenobyrinate a,c diamide. Hydrogenobyrinate + 2 L-Glutamine + 2 ATP + 2 H2O <=> Hydrogenobyrinate a,c diamide + 2 Orthophosphate + 2 L-Glutamate + 2 ADP (R05224, EC 6.3.5.9). Catalysed by cobyrinic acid a,c-diamide synthase: Halsa_2194.
11. Hydrogenobyrinate a,c diamide => Cob(II)yrinate a,c diamide. Reaction R05227. No gene is listed for this step.

[Molybdenum cofactor biosynthesis, GTP => molybdenum cofactor (module M00880, partly present)]
1. GTP => (8S)-3',8-Cyclo-7,8-dihydroguanosine 5'-triphosphate. GTP + S-Adenosyl-L-methionine + Reduced acceptor <=> (8S)-3',8-Cyclo-7,8-dihydroguanosine 5'-triphosphate + 5'-Deoxyadenosine + L-Methionine + Acceptor (R09394, EC 4.1.99.22). Catalysed by GTP 3',8-cyclase: Halsa_1100.
2. (8S)-3',8-Cyclo-7,8-dihydroguanosine 5'-triphosphate => Precursor Z. (8S)-3',8-Cyclo-7,8-dihydroguanosine 5'-triphosphate + H2O <=> Precursor Z + Diphosphate (R11372, EC 4.6.1.17). Catalysed by cyclic pyranopterin monophosphate synthase: Halsa_1101.
3. Precursor Z => Molybdopterin. Reaction R09395. No gene is listed for this step.
4. Molybdopterin => Adenylated molybdopterin. ATP + Molybdopterin <=> Diphosphate + Adenylated molybdopterin (R09726, EC 2.7.7.75). Catalysed by molybdopterin adenylyltransferase: Halsa_1102.
5. Adenylated molybdopterin => Molybdoenzyme molybdenum cofactor. Adenylated molybdopterin + Molybdate <=> Molybdoenzyme molybdenum cofactor + AMP + H2O (R09735, EC 2.10.1.1). Catalysed by molybdopterin molybdotransferase: Halsa_1098, Halsa_1099.

[Methanofuran biosynthesis (module M00935, partly present)]
1. D-Glyceraldehyde 3-phosphate => (5-Formylfuran-3-yl)methyl phosphate. (5-Formylfuran-3-yl)methyl phosphate + Orthophosphate + 2 H2O <=> 2 D-Glyceraldehyde 3-phosphate (R10935, EC 4.2.3.153). Catalysed by (5-formylfuran-3-yl)methyl phosphate synthase: Halsa_0951.
2. (5-Formylfuran-3-yl)methyl phosphate => [5-(Aminomethyl)furan-3-yl]methyl phosphate. Reaction R11038. No gene is listed for this step.
3. [5-(Aminomethyl)furan-3-yl]methyl phosphate => [5-(Aminomethyl)furan-3-yl]methyl diphosphate. [5-(Aminomethyl)furan-3-yl]methyl phosphate + ATP <=> [5-(Aminomethyl)furan-3-yl]methyl diphosphate + ADP (R11039, EC 2.7.4.31). Catalysed by 5-(aminomethyl)-3-furanmethanol phosphate kinase: Halsa_0953.
4. New starting compound: L-Tyrosine => Tyramine. Reaction R00736. No gene is listed for this step.
5. Tyramine => gamma-Glutamyltyramine. ATP + Tyramine + L-Glutamate <=> ADP + Orthophosphate + gamma-Glutamyltyramine (R10902, EC 6.3.4.24). Catalysed by tyramine---L-glutamate ligase: Halsa_0958.
6. [5-(Aminomethyl)furan-3-yl]methyl diphosphate + gamma-Glutamyltyramine => (4-{4-[2-(gamma-L-Glutamylamino)ethyl]phenoxymethyl}furan-2-yl)methanamine. [5-(Aminomethyl)furan-3-yl]methyl diphosphate + gamma-Glutamyltyramine <=> (4-{4-[2-(gamma-L-Glutamylamino)ethyl]phenoxymethyl}furan-2-yl)methanamine + Diphosphate (R11040, EC 2.5.1.131). Catalysed by (4-(4-[2-(gamma-L-glutamylamino)ethyl]phenoxymethyl)furan-2-yl)methanamine synthase: Halsa_0952.

[Adenine ribonucleotide biosynthesis, IMP => ADP,ATP (module M00049, partly present)]
1. IMP => N6-(1,2-Dicarboxyethyl)-AMP. GTP + IMP + L-Aspartate <=> GDP + Orthophosphate + N6-(1,2-Dicarboxyethyl)-AMP (R01135, EC 6.3.4.4). Catalysed by adenylosuccinate synthase: Halsa_2347.
2. N6-(1,2-Dicarboxyethyl)-AMP => AMP. N6-(1,2-Dicarboxyethyl)-AMP <=> Fumarate + AMP (R01083, EC 4.3.2.2). Catalysed by adenylosuccinate lyase: Halsa_2251, Halsa_2348.
3. AMP => ADP. ATP + AMP <=> 2 ADP (R00127, EC 2.7.4.3). Catalysed by adenylate kinase: Halsa_1901.
4. ADP => ATP. Reaction R00331. No gene is listed for this step.

[Pyrimidine ribonucleotide biosynthesis, UMP => UDP/UTP,CDP/CTP (module M00052, partly present)]
1. UMP <=> UDP. ATP + UMP <=> ADP + UDP (R00158, EC 2.7.4.22). Catalysed by uridylate kinase: Halsa_1342.
2. UDP <=> UTP. Reaction R00156. No gene is listed for this step.
3. UTP => CTP. ATP + UTP + Ammonia <=> ADP + Orthophosphate + CTP (R00571, EC 6.3.4.2). Catalysed by CTP synthase: Halsa_0381. Alternatively: ATP + UTP + L-Glutamine + H2O <=> ADP + Orthophosphate + CTP + L-Glutamate (R00573, EC 6.3.4.2). Catalysed by CTP synthase: Halsa_0381.
4. CTP <=> CDP. Reaction R00570. No gene is listed for this step.

[Further reactions]
L-Glutamate => L-Glutamyl-tRNA(Glu). tRNA(Glu) + L-Glutamate + ATP <=> L-Glutamyl-tRNA(Glu) + Diphosphate + AMP (R05578, EC 6.1.1.24). Catalysed by nondiscriminating glutamyl-tRNA synthetase: Halsa_1942.
Uroporphyrinogen III => Coproporphyrinogen III. Uroporphyrinogen III <=> Coproporphyrinogen III + 4 CO2 (R03197, EC 4.1.1.37). Catalysed by uroporphyrinogen decarboxylase: Halsa_1024.
Adenylyl-[sulfur-carrier protein] => Thiocarboxy-[sulfur-carrier protein]. [Enzyme]-S-sulfanylcysteine + Adenylyl-[sulfur-carrier protein] + Reduced acceptor <=> AMP + Thiocarboxy-[sulfur-carrier protein] + [Enzyme]-cysteine + Acceptor (R07461, EC 2.8.1.4). Catalysed by tRNA uracil 4-sulfurtransferase: Halsa_2022.
L-Tyrosine => Iminoglycine. L-Tyrosine + S-Adenosyl-L-methionine + Reduced acceptor <=> Iminoglycine + 4-Cresol + 5'-Deoxyadenosine + L-Methionine + Acceptor (R10246, EC 4.1.99.19). Catalysed by 2-iminoacetate synthase: Halsa_0706.
4-Amino-2-methyl-5-(phosphooxymethyl)pyrimidine => 4-Amino-5-hydroxymethyl-2-methylpyrimidine diphosphate. ATP + 4-Amino-2-methyl-5-(phosphooxymethyl)pyrimidine <=> ADP + 4-Amino-5-hydroxymethyl-2-methylpyrimidine diphosphate (R04509, EC 2.7.4.7). Catalysed by hydroxymethylpyrimidine/phosphomethylpyrimidine kinase: Halsa_0714.
4-Amino-5-hydroxymethyl-2-methylpyrimidine diphosphate + 2-(2-Carboxy-4-methylthiazol-5-yl)ethyl phosphate => Thiamin monophosphate. 4-Amino-5-hydroxymethyl-2-methylpyrimidine diphosphate + 2-(2-Carboxy-4-methylthiazol-5-yl)ethyl phosphate <=> Thiamin monophosphate + Diphosphate + CO2 (R10712, EC 2.5.1.3). Catalysed by thiamine-phosphate pyrophosphorylase: Halsa_0715.
D-Fructose 6-phosphate => D-Mannose 6-phosphate. D-Mannose 6-phosphate <=> D-Fructose 6-phosphate (R00772, EC 5.3.1.8). Catalysed by mannose-6-phosphate isomerase: Halsa_0745.
D-Glucose 1-phosphate => UDP-glucose. UTP + D-Glucose 1-phosphate <=> Diphosphate + UDP-glucose (R00289, EC 2.7.7.9). Catalysed by UTP--glucose-1-phosphate uridylyltransferase: Halsa_0451.
UDP-glucose => UDP-glucuronate. UDP-glucose + H2O + 2 NAD+ <=> UDP-glucuronate + 2 NADH + 2 H+ (R00286, EC 1.1.1.22). Catalysed by UDPglucose 6-dehydrogenase: Halsa_2338.
beta-D-Glucuronoside => D-Glucuronate. H2O + beta-D-Glucuronoside <=> D-Glucuronate + Alcohol (R01478, EC 3.2.1.31). Catalysed by beta-glucuronidase: Halsa_1075.
Thiamin monophosphate => Thiamine. Thiamin monophosphate + H2O <=> Thiamine + Orthophosphate (R02135, EC 3.1.3.1). Catalysed by alkaline phosphatase: Halsa_1483, Halsa_1489, Halsa_2258.
Thiamine => Thiamin diphosphate. ATP + Thiamine <=> AMP + Thiamin diphosphate (R00619, EC 2.7.6.2). Catalysed by thiamine pyrophosphokinase: Halsa_1571.
Dethiobiotin => Biotin. Dethiobiotin + Sulfur donor + 2 S-Adenosyl-L-methionine + 2 e- + 2 H+ <=> Biotin + 2 L-Methionine + 2 5'-Deoxyadenosine (R01078, EC 2.8.1.6). Catalysed by biotin synthase: Halsa_0707.
(2R)-O-Phospho-3-sulfolactate => (2R)-3-Sulfolactate. (2R)-O-Phospho-3-sulfolactate + H2O <=> (2R)-3-Sulfolactate + Orthophosphate (R05789, EC 3.1.3.71). Catalysed by 2-phosphosulfolactate phosphatase: Halsa_0133.
L-Valine <=> 3-Methyl-2-oxobutanoic acid. L-Valine + 2-Oxoglutarate <=> 3-Methyl-2-oxobutanoic acid + L-Glutamate (R01214, EC 2.6.1.42). Catalysed by branched-chain amino acid aminotransferase: Halsa_0264, Halsa_1428.
L-Glutamate => gamma-L-Glutamyl-L-cysteine. ATP + L-Glutamate + L-Cysteine <=> ADP + Orthophosphate + gamma-L-Glutamyl-L-cysteine (R00894, EC 6.3.2.2). Catalysed by glutamate---cysteine ligase: Halsa_2340.
D-Ribose 5-phosphate + D-Glyceraldehyde 3-phosphate + L-Glutamine => Pyridoxal phosphate. D-Ribose 5-phosphate + D-Glyceraldehyde 3-phosphate + L-Glutamine <=> Pyridoxal phosphate + L-Glutamate + 3 H2O + Orthophosphate (R10089, EC 4.3.3.6). Catalysed by pyridoxal 5'-phosphate synthase pdxS subunit: Halsa_2305.
Chorismate => 4-Amino-4-deoxychorismate. Chorismate + L-Glutamine <=> 4-Amino-4-deoxychorismate + L-Glutamate (R01716, EC 2.6.1.85). Catalysed by para-aminobenzoate synthetase component II: Halsa_0131; para-aminobenzoate synthetase component I: Halsa_0130.
4-Amino-4-deoxychorismate => 4-Aminobenzoate. 4-Amino-4-deoxychorismate <=> 4-Aminobenzoate + Pyruvate (R05553, EC 4.1.3.38). Catalysed by 4-amino-4-deoxychorismate lyase: Halsa_0129.
Phylloquinone => Phylloquinol. Phylloquinone + NADH + H+ <=> Phylloquinol + NAD+ (R03816, EC 1.6.5.2). Catalysed by NAD(P)H dehydrogenase (quinone): Halsa_1238.
4-Methyl-5-(2-phosphooxyethyl)thiazole + 4-Amino-5-hydroxymethyl-2-methylpyrimidine diphosphate => Thiamin monophosphate. 4-Amino-5-hydroxymethyl-2-methylpyrimidine diphosphate + 4-Methyl-5-(2-phosphooxyethyl)thiazole <=> Diphosphate + Thiamin monophosphate (R03223, EC 2.5.1.3). Catalysed by thiamine-phosphate pyrophosphorylase: Halsa_0715.
Menaquinone => Menaquinol. Menaquinone + H+ + NADH <=> Menaquinol + NAD+ (R02964, EC 1.6.5.2). Catalysed by NAD(P)H dehydrogenase (quinone): Halsa_1238.
NAD+ => NADP+. ATP + NAD+ <=> ADP + NADP+ (R00104, EC 2.7.1.23). Catalysed by NAD+ kinase: Halsa_1387.
Dihydrofolate <=> Folate. Dihydrofolate + NAD+ <=> Folate + NADH + H+ (R02235, EC 1.5.1.3). Catalysed by dihydrofolate reductase: Halsa_1237.
Folate => Tetrahydrofolate. Tetrahydrofolate + 2 NAD+ <=> Folate + 2 NADH + 2 H+ (R00937, EC 1.5.1.3). Catalysed by dihydrofolate reductase: Halsa_1237.
Tetrahydrofolate <=> THF-L-glutamate. ATP + Tetrahydrofolate + L-Glutamate <=> ADP + Orthophosphate + THF-L-glutamate (R00942, EC 6.3.2.17). Catalysed by dihydrofolate synthase / folylpolyglutamate synthase: Halsa_1113.
Folate => Tetrahydrofolate. Tetrahydrofolate + 2 NADP+ <=> Folate + 2 NADPH + 2 H+ (R00940, EC 1.5.1.3). Catalysed by dihydrofolate reductase: Halsa_1237.
Dihydrofolate <=> Folate. Dihydrofolate + NADP+ <=> Folate + NADPH + H+ (R02236, EC 1.5.1.3). Catalysed by dihydrofolate reductase: Halsa_1237.
UDP-glucuronate <=> UDP-D-galacturonate (R01385, EC 5.1.3.6). Catalysed by UDP-glucuronate 4-epimerase: Halsa_0060.
Thiamine => 5-(2-Hydroxyethyl)-4-methylthiazole + 4-Amino-5-hydroxymethyl-2-methylpyrimidine. Thiamine + H2O <=> 4-Amino-5-hydroxymethyl-2-methylpyrimidine + 5-(2-Hydroxyethyl)-4-methylthiazole + H+ (R02133, EC 3.5.99.2). Catalysed by thiaminase (transcriptional activator TenA): Halsa_0718.
4-Amino-5-hydroxymethyl-2-methylpyrimidine => 4-Amino-2-methyl-5-(phosphooxymethyl)pyrimidine. ATP + 4-Amino-5-hydroxymethyl-2-methylpyrimidine <=> ADP + 4-Amino-2-methyl-5-(phosphooxymethyl)pyrimidine (R03471, EC 2.7.1.49). Catalysed by hydroxymethylpyrimidine/phosphomethylpyrimidine kinase: Halsa_0714.
5-(2-Hydroxyethyl)-4-methylthiazole => 4-Methyl-5-(2-phosphooxyethyl)thiazole. ATP + 5-(2-Hydroxyethyl)-4-methylthiazole <=> ADP + 4-Methyl-5-(2-phosphooxyethyl)thiazole (R04448, EC 2.7.1.50). Catalysed by hydroxyethylthiazole kinase: Halsa_0716.
Enzyme N6-(dihydrolipoyl)lysine <=> Enzyme N6-(lipoyl)lysine. Enzyme N6-(dihydrolipoyl)lysine + NAD+ <=> Enzyme N6-(lipoyl)lysine + NADH + H+ (R07618, EC 1.8.1.4). Catalysed by dihydrolipoyl dehydrogenase: Halsa_0178, Halsa_0788.
L-Methionine => S-Adenosyl-L-methionine. Orthophosphate + Diphosphate + S-Adenosyl-L-methionine <=> ATP + L-Methionine + H2O (R00177, EC 2.5.1.6). Catalysed by S-adenosylmethionine synthetase: Halsa_1582.
Nicotinamide => Nicotinate. Nicotinamide + H2O <=> Nicotinate + Ammonia (R01268, EC 3.5.1.19). Catalysed by nicotinamidase/pyrazinamidase: Halsa_1302.
Nicotinate => Nicotinate D-ribonucleotide. Nicotinate D-ribonucleotide + Diphosphate + ADP + Orthophosphate <=> Nicotinate + 5-Phospho-alpha-D-ribose 1-diphosphate + ATP + H2O + H+ (R01724, EC 6.3.4.21). Catalysed by nicotinate phosphoribosyltransferase: Halsa_1379.
Cob(I)alamin => Cobamide coenzyme. ATP + Cob(I)alamin <=> Triphosphate + Cobamide coenzyme (R01492, EC 2.5.1.17). Catalysed by cob(I)alamin adenosyltransferase: Halsa_0994; cob(I)alamin adenosyltransferase: Halsa_2204.
5,6,7,8-Tetrahydromethanopterin => Tetrahydrosarcinapterin. ATP + 5,6,7,8-Tetrahydromethanopterin + L-Glutamate <=> ADP + Orthophosphate + Tetrahydrosarcinapterin (R09594, EC 6.3.2.33). Catalysed by tetrahydromethanopterin:alpha-L-glutamate ligase: Halsa_0948.
L-Cysteine => [Enzyme]-S-sulfanylcysteine. [Enzyme]-cysteine + L-Cysteine <=> [Enzyme]-S-sulfanylcysteine + L-Alanine (R07460, EC 2.8.1.7). Catalysed by cysteine desulfurase: Halsa_1632, Halsa_2021.
Octanoic acid => [Lipoyl-carrier protein E2]-N6-octanoyl-L-lysine. ATP + Octanoic acid + Lipoyl-carrier protein E2 <=> [Lipoyl-carrier protein E2]-N6-octanoyl-L-lysine + AMP + Diphosphate (R12429, EC 6.3.1.20). Catalysed by lipoate---protein ligase: Halsa_2288.
7,8-Dihydrobiopterin => Tetrahydrobiopterin. Tetrahydrobiopterin + NADP+ <=> 7,8-Dihydrobiopterin + NADPH + H+ (R11765, EC 1.5.1.3). Catalysed by dihydrofolate reductase: Halsa_1237.
THF-polyglutamate <=> THF-polyglutamate. ATP + THF-polyglutamate(n) + L-Glutamate <=> ADP + Orthophosphate + THF-polyglutamate(n+1) (R04241, EC 6.3.2.17). Catalysed by dihydrofolate synthase / folylpolyglutamate synthase: Halsa_1113.

[Modules complete in this genome]
C1-unit interconversion, prokaryotes (M00140)
NAD biosynthesis, aspartate => quinolinate => NAD (M00115)
Coenzyme A biosynthesis, pantothenate => CoA (M00120)
Lipoic acid biosynthesis, plants and bacteria, octanoyl-ACP => dihydrolipoyl-E2/H (M00881)
